pinoresinol degradation in an organism or community that the file does not name
Subsystem of TRUNC_050 (petemeng/metagenomics-best-practices), a genome-scale metabolic model of an organism or community that the file does not name. It holds 6 reactions and 1 gene.

1. 3-oxoadipate:NAD+ oxidoreductase (rxn02141_c0), EC 1.3.1.32
   H+ + NADH + Maleylacetate -> NAD + 3-Oxoadipate  (cytosol)
   Genes: TRUNC_050__k141_48685_4

2. 3-oxoadipate:NADP+ oxidoreductase (rxn02142_c0), EC 1.3.1.32
   H+ + NADPH + Maleylacetate -> NADP + 3-Oxoadipate  (cytosol)
   Genes: TRUNC_050__k141_48685_4

3. vanillin:NAD oxidoreductase (rxn03969_c0), EC 1.2.1.67
   H2O + NAD + Vanillin -> 2 H+ + NADH + Vanillate  (cytosol)
   Genes: TRUNC_050__k141_48685_4

4. G6PDH1 (rxn10902_c0), EC 1.2.1.67
   NAD + D-glucose-6-phosphate -> H+ + NADH + 6-phospho-D-glucono-1-5-lactone  (cytosol)
   Genes: TRUNC_050__k141_48685_4

5. Vanillin: NAD oxidoreductase (34dhbald) (rxn12681_c0), EC 1.2.1.67
   H2O + NAD + Protocatechualdehyde <-> H+ + NADH + Protocatechuate  (cytosol)
   Genes: TRUNC_050__k141_48685_4

6. maleylacetate reductase (rxn16086_c0), EC 1.3.1.32
   H+ + NADH + 5-Methylmaleylacetate -> NAD + 2-Methyl-3-oxoadipate  (cytosol)
   Genes: TRUNC_050__k141_48685_4